A KEGG organism pathway
Organism: Sulfolobus acidocaldarius N8 (Prokaryotes > Archaea > Thermoproteota > Sulfolobus)
Genes are placed on KEGG's reference pathway by orthology. The organism may not use every step.
Only part of this genome's gene assignments is listed here.

Genes:
* SacN8_04035: translation initiation factor IF-2 subunit gamma [K03242]
* SacN8_03220: thermosome [K04077; EC 5.6.1.7]
* SacN8_05870: thermosome gamma subunit [K04077; EC 5.6.1.7]
* SacN8_06820: thermosome [K04077; EC 5.6.1.7]

Name of this pathway: Integrated stress response (ISR) signaling pathway - Sulfolobus acidocaldarius N8
KEGG pathway sacn04156
Class: Cellular Processes > Cell growth and death
